One subsystem of AGORA2 Salmonella enterica subsp enterica serovar Javiana str CFSAN001992, a genome-scale metabolic model of Salmonella enterica subsp enterica serovar Javiana str CFSAN001992, version 2.01: 30 reactions and 31 genes.

- D-Arabinose 5-phosphate + H2O + Phosphoenolpyruvate <-> 3-Deoxy-D-manno-octulosonate 8-phosphate + phosphate in the cytosol. 3-deoxy-D-manno-octulosonic-acid 8-phosphate synthease, reversible (EC 2.5.1.55), encoded by SEEJ0720_RS40280.
- H2O + 3-Deoxy-D-manno-octulosonate 8-phosphate -> 3-Deoxy-D-manno-2-octulosonate + phosphate in the cytosol. 3-deoxy-manno-octulosonate-8-phosphatase (EC 3.1.3.45), encoded by SEEJ0720_RS27925.
- CTP + 3-Deoxy-D-manno-2-octulosonate -> CMP-3-deoxy-D-manno-octulosonate + Diphosphate in the cytosol. 3-deoxy-manno-octulosonate cytidylyltransferase (EC 2.7.7.38), encoded by (WP_000011578.1 or SEEJ0720_RS29640) or (WP_000922422.1 or SEEJ0720_RS26050).
- CMP-3-deoxy-D-manno-octulosonate + KDO-lipid IV(A) <-> CMP + H+ + KDO(2)-lipid IV(A) in the cytosol. 3-deoxy-D-manno-octulosonic acid transferase (EC 2.4.99.13), no gene assigned.
- Dodecanoyl-ACP (n-C12:0ACP) + KDO(2)-lipid IV(A) -> acyl carrier protein + KDO(2)-lipid IV(A) with laurate in the cytosol. Endotoxin Synthesis (lauroyl transferase) (EC 2.3.1.-), encoded by SEEJ0720_RS35190 or SEEJ0720_RS38440 or SEEJ0720_RS34175 or WP_000163973.1.
- KDO(2)-lipid IV(A) with laurate + Myristoyl-ACP (n-C14:0ACP) -> acyl carrier protein + KDO(2)-lipid (A) in the cytosol. Endotoxin Synthesis (myristoyl transferase) (EC 2.3.1.-), encoded by WP_000448401.1.
- ADP-L-glycero-D-manno-heptose + KDO(2)-lipid (A) -> ADP + H+ + heptosyl-kdo2-lipidA in the cytosol. heptosyltransferase I (LPS core synthesis) (EC 2.4.1.-), encoded by SEEJ0720_RS44870.
- ADP-L-glycero-D-manno-heptose + heptosyl-kdo2-lipidA -> ADP + H+ + heptosyl-heptosyl-kdo2-lipidA in the cytosol. heptosyltransferase II (LPS core synthesis) (EC 2.4.1.-), encoded by SEEJ0720_RS44875.
- ATP + heptosyl-heptosyl-kdo2-lipidA -> ADP + H+ + phospho-heptosyl-heptosyl-kdo2-lipidA in the cytosol. LPS heptose kinase I (LPS core synthesis) (EC 2.7.1.166), encoded by SEEJ0720_RS42005.
- ADP-L-glycero-D-manno-heptose + phospho-heptosyl-heptosyl-kdo2-lipidA -> ADP + H+ + heptosyl-phospho-heptosyl-heptosyl-kdo2-lipidA in the cytosol. heptosyltransferase III (LPS core synthesis) (EC 2.4.1.-), encoded by SEEJ0720_RS42015.
- ATP + heptosyl-phospho-heptosyl-heptosyl-kdo2-lipidA -> ADP + H+ + phospho-heptosyl-phospho-heptosyl-heptosyl-kdo2-lipidA in the cytosol. LPS heptose kinase II (LPS core synthesis) (EC 2.7.1.167), encoded by SEEJ0720_RS44850.
- CMP-3-deoxy-D-manno-octulosonate + phospho-heptosyl-phospho-heptosyl-heptosyl-kdo2-lipidA -> CMP + H+ + kdo-phospho-heptosyl-phospho-heptosyl-heptosyl-kdo2-lipidA in the cytosol. 3-deoxy-D-manno-octulosonic acid transferase III (LPS core biosynthesis) (EC 2.4.99.12), encoded by SEEJ0720_RS44855.
- dTDP-L-rhamnose + kdo-phospho-heptosyl-phospho-heptosyl-heptosyl-kdo2-lipidA -> dTDP + H+ + inner core oligosaccharide lipid A (E coli) in the cytosol. rhamnosyltransferase I (LPS core biosynthesis) (EC 2.4.1.-), no gene assigned.
- inner core oligosaccharide lipid A (E coli) + UDPglucose -> glucosyl-inner core oligosaccharide lipid A + H+ + UDP in the cytosol. glucosyltransferase I (LPS core synthesis) (EC 2.4.1.-), encoded by SEEJ0720_RS42010.
- glucosyl-inner core oligosaccharide lipid A + UDPglucose -> galactosyl-glucosyl-inner core oligosaccharide lipid A + H+ + UDP in the cytosol. galactosyltransferase I (LPS core synthesis) (EC 2.4.1.-), encoded by SEEJ0720_RS40170.
- galactosyl-glucosyl-inner core oligosaccharide lipid A + UDPglucose -> glucosyl-galactosyl-glucosyl-inner core oligosaccharide lipid A + H+ + UDP in the cytosol. glucosyltransferase II (LPS core synthesis) (EC 2.4.1.-), no gene assigned.
- glucosyl-galactosyl-glucosyl-inner core oligosaccharide lipid A + UDPglucose -> glucosyl-glucosyl-galactosyl-glucosyl-inner core oligosaccharide lipid A + H+ + UDP in the cytosol. glucosyltransferase III (LPS core synthesis) (EC 2.4.1.-), no gene assigned.
- ADP-L-glycero-D-manno-heptose + glucosyl-glucosyl-galactosyl-glucosyl-inner core oligosaccharide lipid A -> ADP + core oligosaccharide lipid A + H+ in the cytosol. heptosyltransferase IV (LPS core synthesis) (EC 2.4.1.56), encoded by SEEJ0720_RS44860.
- CMP-3-deoxy-D-manno-octulosonate + 2,3,23-Tetrakis(beta-hydroxymyristoyl)-D-glucosaminyl-1,6-beta-D-glucosamine 1,4-bisphosphate -> CMP + H+ + KDO-lipid IV(A) in the cytosol. 3-deoxy-D-manno-octulosonic acid transferase (EC 2.4.99.12), no gene assigned.
- Sedoheptulose 7-phosphate <-> D-Glycero-D-manno-heptose 7-phosphate in the cytosol. sedoheptulose 7-phosphate isomerase (reversible) (EC 5.3.1.-), no gene assigned.
- ATP + D-Glycero-D-manno-heptose 7-phosphate -> ADP + D-Glycero-D-manno-heptose 1,7-bisphosphate + H+ in the cytosol. D-glycero-D-manno-heptose 7-phosphate kinase (EC 2.7.1.167, 2.7.7.70), no gene assigned.
- D-Glycero-D-manno-heptose 1,7-bisphosphate + H2O -> D-Glycero-D-manno-heptose 1-phosphate + phosphate in the cytosol. D-glycero-D-manno-heptose 1,7-bisphosphate phosphatase (EC 3.1.3.82, 3.1.3.83), encoded by SEEJ0720_RS25920.
- ATP + D-Glycero-D-manno-heptose 1-phosphate + H+ -> ADP-D-glycero-D-manno-heptose + Diphosphate in the cytosol. D-glycero-D-manno-hepose 1-phosphate adenyltransferase (EC 2.7.1.167, 2.7.7.70), no gene assigned.
- ADP-D-glycero-D-manno-heptose -> ADP-L-glycero-D-manno-heptose in the cytosol. ADP-D-glycero-D-manno-heptose epimerase (EC 5.1.3.20), encoded by SEEJ0720_RS44880.
- dTDP-4-dehydro-6-deoxy-L-mannose(2-) + H+ + NADPH <-> dTDP-L-rhamnose + NADP+ in the cytosol. dTDP-4-dehydrorhamnose reductase, reversible (EC 1.1.1.133), encoded by SEEJ0720_RS37795 or SEEJ0720_RS37795.
- H2O + UDP-3-O-(3-hydroxytetradecanoyl)-N-acetylglucosamine -> Acetate + UDP-3-O-(3-hydroxytetradecanoyl)-D-glucosamine in the cytosol. UDP-3-O-acetylglucosamine deacetylase (EC 3.5.1.108), encoded by WP_000595487.1 or SEEJ0720_RS28710.
- (R)-3-Hydroxytetradecanoyl-[acyl-carrier protein] + UDP-3-O-(3-hydroxytetradecanoyl)-D-glucosamine -> acyl carrier protein + H+ + UDP-2,3-bis(3-hydroxytetradecanoyl)glucosamine in the cytosol. UDP-3-O-(3-hydroxymyristoyl)glucosamine acyltransferase (EC 2.3.1.191), encoded by SEEJ0720_RS26030.
- 2,3-Bis(3-hydroxytetradecanoyl)-beta-D-glucosaminyl 1-phosphate + UDP-2,3-bis(3-hydroxytetradecanoyl)glucosamine -> H+ + Lipid A Disaccharide + UDP in the cytosol. Lipid A disaccaride synthase (EC 2.4.1.182), encoded by SEEJ0720_RS26015 or WP_001527566.1.
- ATP + Lipid A Disaccharide -> ADP + H+ + 2,3,23-Tetrakis(beta-hydroxymyristoyl)-D-glucosaminyl-1,6-beta-D-glucosamine 1,4-bisphosphate in the cytosol. Tetraacyldisaccharide 4kinase (EC 2.7.1.130), encoded by SEEJ0720_RS29625 or WP_001528775.1.
- H2O + UDP-2,3-bis(3-hydroxytetradecanoyl)glucosamine -> 2 H+ + 2,3-Bis(3-hydroxytetradecanoyl)-beta-D-glucosaminyl 1-phosphate + UMP in the cytosol. UDP-sugar hydrolase (EC 3.6.1.45), encoded by SEEJ0720_RS45870.

Subsystem: Lipopolysaccharide biosynthesis